A KEGG organism pathway
Organism: Streptomyces sp. YIM 121038 (Prokaryotes > Bacteria > Actinomycetota > Streptomyces)
Derived from the reference map by orthology, which does not show that the pathway is active here.

Reactions
* Decaprenol phosphate + UDP-N-acetyl-D-glucosamine => GlcNAc-pyrophosphoryldecaprenol. UDP-N-acetyl-D-glucosamine + Decaprenol phosphate <=> UMP + GlcNAc-pyrophosphoryldecaprenol (R12075, EC 2.7.8.35). Catalysed by UDP-GlcNAc:undecaprenyl-phosphate/decaprenyl-phosphate GlcNAc-1-phosphate transferase: wecA (C9F11_27740).

Other genes on the map
* C9F11_15150: hypothetical protein [K13687; EC 2.4.2.-]
* C9F11_24790: hypothetical protein [K16647; EC 2.4.2.47]
* aftD (C9F11_13540): (GenBank) Alpha-(1->3)-arabinofuranosyltransferase [K16648; EC 2.4.2.-]

This pathway is Arabinogalactan biosynthesis - Mycobacterium - Streptomyces sp. YIM 121038.
KEGG pathway styi00572
Class: Metabolism > Glycan biosynthesis and metabolism
